One subsystem of EMBL GEMs Rubrobacter aplysinae RV113, a genome-scale metabolic model of Rubrobacter aplysinae RV113: 9 reactions and 9 genes.
The model file names no subsystems; reactions are grouped by the subsystem or pathway that their identifiers have in BiGG, VMH, KEGG or MetaCyc, so a group may be only a fragment of its pathway.

reaction | equation | compartment | EC | gene rule | PMID
D-serine dehydrogenase | NADP+ + D-Serine ⇌ 2-Aminomalonate semialdehyde + H+ + NADPH | cytosol | - | WP_047866192.1 | -
L-serine dehydrogenase | NADP+ + L-Serine ⇌ 2-Aminomalonate semialdehyde + H+ + NADPH | cytosol | 1.1.1.276 | WP_047866074.1 or WP_047866192.1 | -
Glycerate kinase | ATP + (R)-Glycerate → D-Glycerate 2-phosphate + ADP + H+ | cytosol | 2.7.1.31 | WP_084709646.1 | -
Phosphoglycerate dehydrogenase | 3-Phospho-D-glycerate + NAD+ → 3-Phosphohydroxypyruvate + H+ + NADH | cytosol | 1.1.1.95 | WP_084709307.1 | -
Phosphoserine transaminase | 3-Phosphohydroxypyruvate + L-Glutamate → 2-Oxoglutarate + O-Phospho-L-serine | cytosol | 2.6.1.52 | - | -
Phosphoserine phosphatase (L-serine) | H2O + O-Phospho-L-serine → Phosphate + L-Serine | cytosol | 3.1.3.3 | WP_084709154.1 | -
Glycine hydroxymethyltransferase, reversible | L-Serine + 5,6,7,8-Tetrahydrofolate ⇌ Glycine + H2O + 5,10-Methylenetetrahydrofolate | cytosol | 2.1.2.1 | WP_047864989.1 or WP_047866056.1 | -
L-serine deaminase | L-Serine → Ammonium + Pyruvate | cytosol | 4.3.1.19 | WP_047866522.1 | -
L-threonine dehydrogenase | NAD+ + L-Threonine → L-2-Amino-3-oxobutanoate + H+ + NADH | cytosol | 1.1.1.103 | WP_047865082.1 | -

Subsystem: Glycine and Serine Metabolism